Fatty Acid Degradation in Saccharomyces cerevisiae S288C
Subsystem of S. cerevisiae iND750 (saragcorreia/consensus_tsmm), a genome-scale metabolic model of Saccharomyces cerevisiae S288C. It holds 35 reactions and 3 genes.

1. acetyl-CoA C-acetyltransferase (octanoyl-CoA), peroxisomal (ACACT4p), EC 2.3.1.16
   3-Oxodecanoyl-CoA + CoA -> Acetyl-CoA + Octanoyl-CoA (n-C8:0CoA)  (peroxisome)
   Genes: POT1

2. fatty acid oxidation (octanoyl-CoA), peroxisomal (FAO80p)
   3 CoA + 3 H2O + 3 NAD+ + 3 O2 + Octanoyl-CoA (n-C8:0CoA) -> 4 Acetyl-CoA + 3 H+ + 3 Hydrogen peroxide + 3 NADH  (peroxisome)

3. acetyl-CoA C-acyltransferase (decanoyl-CoA), peroxisomal (ACACT5p), EC 2.3.1.16
   3-Oxododecanoyl-CoA + CoA -> Acetyl-CoA + Decanoyl-CoA (n-C10:0CoA)  (peroxisome)
   Genes: POT1

4. acyl-CoA oxidase (decanoyl-CoA), peroxisomal (ACOAO4p), EC 1.3.3.6
   Decanoyl-CoA (n-C10:0CoA) + O2 -> trans-Dec-2-enoyl-CoA + Hydrogen peroxide  (peroxisome)
   Genes: POX1

5. _3-hydroxyacyl-CoA dehydratase (3-hydroxydecanoyl-CoA), peroxisomal (ECOAH4p), EC 4.2.1.17
   (S)-3-Hydroxydecanoyl-CoA <-> trans-Dec-2-enoyl-CoA + H2O  (peroxisome)
   Genes: FOX2

6. acetyl-CoA C-acetyltransferase (dodecanoyl), peroxisomal (ACACT6p), EC 2.3.1.16
   3-Oxotetradecanoyl-CoA + CoA -> Acetyl-CoA + Dodecanoyl-CoA (n-C12:0CoA)  (peroxisome)
   Genes: POT1

7. acyl-CoA oxidase (dodecanoyl-CoA), peroxisomal (ACOAO5p), EC 1.3.3.6
   Dodecanoyl-CoA (n-C12:0CoA) + O2 -> trans-Dodec-2-enoyl-CoA + Hydrogen peroxide  (peroxisome)
   Genes: POX1

8. _3-hydroxyacyl-CoA dehydratase (3-hydroxydodecanoyl-CoA), peroxisomal (ECOAH5p), EC 4.2.1.17
   (S)-3-Hydroxydodecanoyl-CoA <-> trans-Dodec-2-enoyl-CoA + H2O  (peroxisome)
   Genes: FOX2

9. acetyl-CoA acyltransferase (tetradecanoyl-CoA), peroxisomal (ACACT7p), EC 2.3.1.16
   3-Oxohexadecanoyl-CoA + CoA -> Acetyl-CoA + Tetradecanoyl-CoA (n-C14:0CoA)  (peroxisome)
   Genes: POT1

10. acyl-CpA oxidase (tetradecanoyl-CoA), peroxisomal (ACOAO6p), EC 1.3.3.6
   O2 + Tetradecanoyl-CoA (n-C14:0CoA) -> Hydrogen peroxide + trans-Tetradec-2-enoyl-CoA  (peroxisome)
   Genes: POX1

11. _3-hydroxyacyl-CoA dehydratase (3-hydroxytetradecanoyl-CoA), peroxisomal (ECOAH6p), EC 4.2.1.17
   (S)-3-Hydroxytetradecanoyl-CoA <-> H2O + trans-Tetradec-2-enoyl-CoA  (peroxisome)
   Genes: FOX2

12. acetyl-CoA acyltransferase (hexadecanoyl-CoA), peroxisomal (ACACT8p), EC 2.3.1.16
   3-Oxooctadecanoyl-CoA + CoA -> Acetyl-CoA + Palmitoyl-CoA (n-C16:0CoA)  (peroxisome)
   Genes: POT1

13. acyl-CoA oxidase (hexadecanoyl-CoA), peroxisomal (ACOAO7p), EC 1.3.3.6
   O2 + Palmitoyl-CoA (n-C16:0CoA) -> Hydrogen peroxide + trans-Hexadec-2-enoyl-CoA  (peroxisome)
   Genes: POX1

14. _3-hydroxyacyl-CoA dehydratase (3-hydroxyhexadecanoyl-CoA), peroxisomal (ECOAH7p), EC 4.2.1.17
   (S)-3-Hydroxyhexadecanoyl-CoA <-> H2O + trans-Hexadec-2-enoyl-CoA  (peroxisome)
   Genes: FOX2

15. acyl-CoA oxidase (hexacanoyl-CoA), peroxisomal (ACOAO9p), EC 1.3.3.6
   Hexacosanoyl-CoA (n-C26:0CoA) + O2 -> Hydrogen peroxide + trans-Hexacos-2-enoyl-CoA  (peroxisome)
   Genes: POX1

16. _3-hydroxyacyl-CoA dehydratase (3-hydroxyhexacosyl-CoA), peroxisomal (ECOAH11p), EC 4.2.1.17
   H2O + trans-Hexacos-2-enoyl-CoA <-> (S)-3-Hydroxyhexacosyl-CoA  (peroxisome)
   Genes: FOX2

17. _3-hydroxyacyl-CoA dehydrogenase (3-oxohexacosyl-CoA), peroxisomal (HACD10p), EC 1.1.1.35
   (S)-3-Hydroxyhexacosyl-CoA + NAD+ <-> 3-Oxohexacosyl-CoA + H+ + NADH  (peroxisome)
   Genes: FOX2

18. acetyl-CoA acyltransferase (tetracosanoyl-CoA), peroxisomal (ACACT9p), EC 2.3.1.16
   3-Oxohexacosyl-CoA + CoA -> Acetyl-CoA + tetracosanoyl-CoA (n-C24:0CoA)  (peroxisome)
   Genes: POT1

19. fatty acid oxidation (tetradecansoyl-CoA), peroxisomal (FAO240p)
   3 CoA + 3 H2O + 3 NAD+ + 3 O2 + tetracosanoyl-CoA (n-C24:0CoA) -> 3 Acetyl-CoA + 3 H+ + 3 Hydrogen peroxide + 3 NADH + Stearoyl-CoA (n-C18:0CoA)  (peroxisome)

20. acyl-CoA oxidase (octadecanoyl-CoA), peroxisomal (ACOAO8p), EC 1.3.3.6
   O2 + Stearoyl-CoA (n-C18:0CoA) -> Hydrogen peroxide + trans-Octadec-2-enoyl-CoA  (peroxisome)
   Genes: POX1

21. _3-hydroxyacyl-CoA dehydratase (3-hydroxyoctadecanoyl-CoA), peroxisomal (ECOAH8p), EC 4.2.1.17
   (S)-3-Hydroxyoctadecanoyl-CoA <-> H2O + trans-Octadec-2-enoyl-CoA  (peroxisome)
   Genes: FOX2

22. fatty acid oxidation (FAO141p_even)
   6 CoA + 6 H2O + 6 NAD+ + NADPH + 6 O2 + Tetradecenoyl-CoA (n-C14:1CoA) -> 7 Acetyl-CoA + 5 H+ + 6 Hydrogen peroxide + 6 NADH + NADP+  (peroxisome)

23. Fatty acid oxidation (FAO141p_odd)
   6 CoA + 6 H2O + 6 NAD+ + 5 O2 + Tetradecenoyl-CoA (n-C14:1CoA) -> 7 Acetyl-CoA + 6 H+ + 5 Hydrogen peroxide + 6 NADH  (peroxisome)

24. Fatty acid oxidation (FAO161p_even)
   7 CoA + 7 H2O + Hexadecenoyl-CoA (n-C16:1CoA) + 7 NAD+ + NADPH + 7 O2 -> 8 Acetyl-CoA + 6 H+ + 7 Hydrogen peroxide + 7 NADH + NADP+  (peroxisome)

25. Fatty acid oxidation (FAO161p_odd)
   7 CoA + 7 H2O + Hexadecenoyl-CoA (n-C16:1CoA) + 7 NAD+ + 6 O2 -> 8 Acetyl-CoA + 7 H+ + 6 Hydrogen peroxide + 7 NADH  (peroxisome)

26. Fatty acid oxidation (FAO181p_even)
   8 CoA + 8 H2O + 8 NAD+ + NADPH + 8 O2 + Octadecenoyl-CoA (n-C18:1CoA) -> 9 Acetyl-CoA + 7 H+ + 8 Hydrogen peroxide + 8 NADH + NADP+  (peroxisome)

27. Fatty acid oxidation (FAO181p_odd)
   8 CoA + 8 H2O + 8 NAD+ + 7 O2 + Octadecenoyl-CoA (n-C18:1CoA) -> 9 Acetyl-CoA + 8 H+ + 7 Hydrogen peroxide + 8 NADH  (peroxisome)

28. Fatty acid oxidation (FAO182p_even/even)
   8 CoA + 8 H2O + 8 NAD+ + 2 NADPH + 8 O2 + Octadecynoyl-CoA (n-C18:2CoA) -> 9 Acetyl-CoA + 6 H+ + 8 Hydrogen peroxide + 8 NADH + 2 NADP+  (peroxisome)

29. Fatty acid oxidation (FAO182p_even/odd)
   8 CoA + 8 H2O + 8 NAD+ + NADPH + 7 O2 + Octadecynoyl-CoA (n-C18:2CoA) -> 9 Acetyl-CoA + 7 H+ + 7 Hydrogen peroxide + 8 NADH + NADP+  (peroxisome)

30. Fatty acid oxidation (FAO182p_odd/odd)
   8 CoA + 8 H2O + 8 NAD+ + 6 O2 + Octadecynoyl-CoA (n-C18:2CoA) -> 9 Acetyl-CoA + 8 H+ + 6 Hydrogen peroxide + 8 NADH  (peroxisome)

31. _3-hydroxyacyl-CoA dehydrogenase (3-oxodecanoyl-CoA), peroxisomal (HACD4p), EC 1.1.1.35
   3-Oxodecanoyl-CoA + H+ + NADH <-> (S)-3-Hydroxydecanoyl-CoA + NAD+  (peroxisome)
   Genes: FOX2

32. _3-hydroxyacyl-CoA dehydrogenase (3-oxodecanoyl-CoA), peroxisomal (HACD5p), EC 1.1.1.35
   3-Oxododecanoyl-CoA + H+ + NADH <-> (S)-3-Hydroxydodecanoyl-CoA + NAD+  (peroxisome)
   Genes: FOX2

33. _3-Hydroxyacyl-CoA dehydrogenase (3-oxotetradecanoyl-CoA), peroxisomal (HACD6p), EC 1.1.1.35
   3-Oxotetradecanoyl-CoA + H+ + NADH <-> (S)-3-Hydroxytetradecanoyl-CoA + NAD+  (peroxisome)
   Genes: FOX2

34. _3-hydroxyacyl-CoA dehydrogenase (3-oxohexadecanoyl-CoA), peroxisomal (HACD7p), EC 1.1.1.35
   3-Oxohexadecanoyl-CoA + H+ + NADH <-> (S)-3-Hydroxyhexadecanoyl-CoA + NAD+  (peroxisome)
   Genes: FOX2

35. _3-hydroxyacyl-CoA dehydrogenase (3-oxooctadecanoyl-CoA), peroxisomal (HACD8p), EC 1.1.1.35
   3-Oxooctadecanoyl-CoA + H+ + NADH <-> (S)-3-Hydroxyoctadecanoyl-CoA + NAD+  (peroxisome)
   Genes: FOX2